One subsystem of Caccosoma_faecigallinarum_corn_gapFilled_adapted (ParkinsonLab/Chicken_microbiome), a genome-scale metabolic model of an organism or community that the file does not name: 8 reactions and 1 gene.

1. (2E,6E)-farnesyl-diphosphate:isopentenyl-diphosphate cistransferase (adding 8 isopentenyl units), EC 2.5.1.31
   7 Isopentenyldiphosphate + trans,trans,cis-Geranylgeranyl diphosphate → 7 H+ + 7 PPi + Bactoprenyl diphosphate  (cytosol)
   Genes: k141_190_14140_13451

2. trans,trans,cis-geranylgeranyl-diphosphate:isopentenyl-diphosphate, EC 2.5.1.31
   H+ + Isopentenyldiphosphate + trans,trans,cis-Geranylgeranyl diphosphate → PPi + ditrans,dicis-Pentaprenyl diphosphate  (cytosol)
   Genes: k141_190_14140_13451

3. ditrans,dicis-pentaprenyl-diphosphate:isopentenyl-diphosphate, EC 2.5.1.31
   Isopentenyldiphosphate + ditrans,dicis-Pentaprenyl diphosphate → H+ + PPi + ditrans,tricis-Hexaprenyl diphosphate  (cytosol)
   Genes: k141_190_14140_13451

4. ditrans,tricis-hexaprenyl-diphosphate:isopentenyl-diphosphate, EC 2.5.1.31
   Isopentenyldiphosphate + ditrans,tricis-Hexaprenyl diphosphate → H+ + PPi + ditrans,tetracis-Heptaprenyl diphosphate  (cytosol)
   Genes: k141_190_14140_13451

5. ditrans,tetracis-heptaprenyl-diphosphate:isopentenyl-diphosphate, EC 2.5.1.31
   Isopentenyldiphosphate + ditrans,tetracis-Heptaprenyl diphosphate → H+ + PPi + ditrans,pentacis-Octaprenyl diphosphate  (cytosol)
   Genes: k141_190_14140_13451

6. ditrans,pentacis-octaprenyl-diphosphate:isopentenyl-diphosphate, EC 2.5.1.31
   Isopentenyldiphosphate + ditrans,pentacis-Octaprenyl diphosphate → H+ + PPi + ditrans,hexacis-Nonaprenyl diphosphate  (cytosol)
   Genes: k141_190_14140_13451

7. ditrans,hexacis-nonaprenyl-diphosphate:isopentenyl-diphosphate, EC 2.5.1.31
   Isopentenyldiphosphate + ditrans,hexacis-Nonaprenyl diphosphate → 3 H+ + PPi + all trans Decaprenyl diphosphate  (cytosol)
   Genes: k141_190_14140_13451

8. Di-trans-poly-cis-decaprenylcistransferase, EC 2.5.1.31
   Isopentenyldiphosphate + all trans Decaprenyl diphosphate → H+ + PPi + Bactoprenyl diphosphate  (cytosol)
   Genes: k141_190_14140_13451

Subsystem: di-trans,poly-cis-undecaprenyl phosphate biosynthesis